AGORA2 Escherichia coli KTE163: N-glycan degradation
Organism: Escherichia coli KTE163
6 reactions and 6 genes.

reaction | equation | compartment | EC | gene rule | PMID
CMP-N-acetylneuraminate:alpha-N-acetylneuraminyl-2,3-beta-D-galactoside alpha-2,8-N-acetylneuraminyltransferase | CMP-N-acetyl-beta-neuraminate(2-) + alpha-N-acetylneuraminosyl-(2->3)-beta-D-galactosyl-(1->4)-beta-D-glucosylceramide(1-) <-> CMP + GD3 + proton | cytosol | - | WP_000347235.1 or WKG_RS20840 | -
CMP-N-acetylneuraminate:alpha-N-acetylneuraminyl-2,3-beta-D-galactoside alpha-2,8-N-acetylneuraminyltransferase | alpha-N-Acetylneuraminyl-2,3-beta-D-galactosyl-R + CMP-N-acetyl-beta-neuraminate(2-) <-> alpha-N-Acetylneuraminyl-2,8-alpha-N-acetylneuraminyl-2,3-beta-D- galactosyl-R + CMP + proton | cytosol | - | WKG_RS20840 or WP_000347235.1 | -
Acylneuraminyl hydrolase | N-acetylneuraminate + GT1b <-> GQ1 + Water | cytosol | - | WP_000871517.1 | -
Acylneuraminyl hydrolase | N-acetylneuraminate + D-galactosyl-N-acylsphingosine + proton <-> N-Acetylneuraminyl-Galactosylceramide + Water | cytosol | - | WP_000871517.1 | -
D-Galactosyl-N-acetyl-D-galactosaminyl-(N-acetylneuraminyl)-D- galactosyl-D-glucosylceramide galactohydrolase | ganglioside GM1 + Water <-> N-Acetyl-D-galactosaminyl-1,4-beta-N-acetylneuraminyl-2,3-alpha-D- galactosyl-1,4-beta-D-glucosylceramide + D-Galactose | cytosol | - | WKG_RS21550 | -
UDP-alpha-D-galactose:D-galactosyl-(1->4)-beta-D-glucosyl-R 3-beta-galactosyltransferase | D-Galactosyl-1,4-beta-D-glucosyl-R + UDP-D-galactose(2-) <-> D-Galactosyl-1,3-beta-D-galactosyl-1,4-beta-D-glucosyl-R + proton + UDP | cytosol | - | WKG_RS22155 or WP_000166360.1 | -

Genes: WP_000347235.1, WKG_RS20840, WP_000871517.1, WKG_RS21550, WKG_RS22155, WP_000166360.1